Pathway: Biosynthesis of amino acids - Corynebacterium ulcerans 809
KEGG pathway cuc01230
Organism: Corynebacterium ulcerans 809 (Prokaryotes > Bacteria > Actinomycetota > Corynebacterium)
Derived from the reference map by orthology, which does not show that the pathway is active here.
Class: Pathway map

This map presents a modular architecture of the biosynthesis pathways of twenty amino acids, which may be viewed as consisting of the core part and its extensions. The core part is the KEGG module for conversion of three-carbon compounds from glyceraldehyde-3P to pyruvate, together with the pathways around serine and glycine. This KEGG module is the most conserved one in the KEGG MODULE database and is found in almost all the completely sequenced genomes. The extensions are the pathways containing the reaction modules RM001, RM033, RM032, and RM002 for biosynthesis of branched-chain amino acids (left) and basic amino acids (bottom), and the pathways for biosynthesis of histidine and aromatic amino acids (top right). It is interesting to note that the so-called essential amino acids that cannot be synthesized in human and other organisms generally appear in these extensions. Furthermore, the bottom extension of basic amino acids appears to be most divergent containing multiple pathways for lysine biosynthesis and multiple gene sets for arginine biosynthesis.

Valine/isoleucine biosynthesis, pyruvate => valine / 2-oxobutanoate => isoleucine (module M00019, complete in this genome):
1. Pyruvate => (S)-2-Acetolactate. (S)-2-Acetolactate + CO2 <=> 2 Pyruvate (R00226, EC 2.2.1.6). Catalysed by acetolactate synthase I/II/III large subunit: ilvB (CULC809_00937); acetolactate synthase I/III small subunit: ilvN (CULC809_00938).
2. (S)-2-Acetolactate <=> 3-Hydroxy-3-methyl-2-oxobutanoic acid (R05071, EC 1.1.1.86). Catalysed by ketol-acid reductoisomerase: ilvC (CULC809_00939).
3. 3-Hydroxy-3-methyl-2-oxobutanoic acid => (R)-2,3-Dihydroxy-3-methylbutanoate. (R)-2,3-Dihydroxy-3-methylbutanoate + NADP+ <=> 3-Hydroxy-3-methyl-2-oxobutanoic acid + NADPH + H+ (R04440, EC 1.1.1.86). Catalysed by ketol-acid reductoisomerase: ilvC.
* Alternative to steps 2-3: (S)-2-Acetolactate => (R)-2,3-Dihydroxy-3-methylbutanoate. (R)-2,3-Dihydroxy-3-methylbutanoate + NADP+ <=> (S)-2-Acetolactate + NADPH + H+ (R04439, EC 1.1.1.86). Catalysed by ketol-acid reductoisomerase: ilvC.
4. (R)-2,3-Dihydroxy-3-methylbutanoate => 3-Methyl-2-oxobutanoic acid. (R)-2,3-Dihydroxy-3-methylbutanoate <=> 3-Methyl-2-oxobutanoic acid + H2O (R04441, EC 4.2.1.9). Catalysed by dihydroxy-acid dehydratase: ilvD (CULC809_00934).
5. 3-Methyl-2-oxobutanoic acid <=> L-Valine. L-Valine + 2-Oxoglutarate <=> 3-Methyl-2-oxobutanoic acid + L-Glutamate (R01214, EC 2.6.1.42). Catalysed by branched-chain amino acid aminotransferase: ilvE (CULC809_01535).
6. New starting compound: 2-Oxobutanoate => (S)-2-Aceto-2-hydroxybutanoate. Pyruvate + 2-Oxobutanoate <=> (S)-2-Aceto-2-hydroxybutanoate + CO2 (R08648, EC 2.2.1.6). Catalysed by acetolactate synthase I/II/III large subunit: ilvB; acetolactate synthase I/III small subunit: ilvN.
7. (S)-2-Aceto-2-hydroxybutanoate <=> (R)-3-Hydroxy-3-methyl-2-oxopentanoate (R05069, EC 1.1.1.86). Catalysed by ketol-acid reductoisomerase: ilvC.
8. (R)-3-Hydroxy-3-methyl-2-oxopentanoate => (R)-2,3-Dihydroxy-3-methylpentanoate. (R)-2,3-Dihydroxy-3-methylpentanoate + NADP+ <=> (R)-3-Hydroxy-3-methyl-2-oxopentanoate + NADPH + H+ (R05068, EC 1.1.1.86). Catalysed by ketol-acid reductoisomerase: ilvC.
9. (R)-2,3-Dihydroxy-3-methylpentanoate => (S)-3-Methyl-2-oxopentanoic acid. (R)-2,3-Dihydroxy-3-methylpentanoate <=> (S)-3-Methyl-2-oxopentanoic acid + H2O (R05070, EC 4.2.1.9). Catalysed by dihydroxy-acid dehydratase: ilvD.
10. (S)-3-Methyl-2-oxopentanoic acid <=> L-Isoleucine. L-Isoleucine + 2-Oxoglutarate <=> (S)-3-Methyl-2-oxopentanoic acid + L-Glutamate (R02199, EC 2.6.1.42). Catalysed by branched-chain amino acid aminotransferase: ilvE.

Lysine biosynthesis, succinyl-DAP pathway, aspartate => lysine (module M00016, complete in this genome):
1. L-Aspartate => 4-Phospho-L-aspartate. ATP + L-Aspartate <=> ADP + 4-Phospho-L-aspartate (R00480, EC 2.7.2.4). Catalysed by aspartate kinase: lysC (CULC809_00222).
2. 4-Phospho-L-aspartate => L-Aspartate 4-semialdehyde. L-Aspartate 4-semialdehyde + Orthophosphate + NADP+ <=> 4-Phospho-L-aspartate + NADPH + H+ (R02291, EC 1.2.1.11). Catalysed by aspartate-semialdehyde dehydrogenase: asd (CULC809_00224).
3. L-Aspartate 4-semialdehyde => (2S,4S)-4-Hydroxy-2,3,4,5-tetrahydrodipicolinate. L-Aspartate 4-semialdehyde + Pyruvate <=> (2S,4S)-4-Hydroxy-2,3,4,5-tetrahydrodipicolinate + H2O (R10147, EC 4.3.3.7). Catalysed by 4-hydroxy-tetrahydrodipicolinate synthase: dapA (CULC809_01361), CULC809_01711, nanA (CULC809_02149).
4. (2S,4S)-4-Hydroxy-2,3,4,5-tetrahydrodipicolinate => 2,3,4,5-Tetrahydrodipicolinate. 2,3,4,5-Tetrahydrodipicolinate + NAD+ + H2O <=> (2S,4S)-4-Hydroxy-2,3,4,5-tetrahydrodipicolinate + NADH + H+ (R04198, EC 1.17.1.8). Catalysed by 4-hydroxy-tetrahydrodipicolinate reductase: dapB (CULC809_01363). Alternatively: 2,3,4,5-Tetrahydrodipicolinate + NADP+ + H2O <=> (2S,4S)-4-Hydroxy-2,3,4,5-tetrahydrodipicolinate + NADPH + H+ (R04199, EC 1.17.1.8). Catalysed by 4-hydroxy-tetrahydrodipicolinate reductase: dapB.
5. 2,3,4,5-Tetrahydrodipicolinate => N-Succinyl-2-L-amino-6-oxoheptanedioate. Succinyl-CoA + 2,3,4,5-Tetrahydrodipicolinate + H2O <=> CoA + N-Succinyl-2-L-amino-6-oxoheptanedioate (R04365, EC 2.3.1.117). Catalysed by 2,3,4,5-tetrahydropyridine-2,6-dicarboxylate N-succinyltransferase: dapD (CULC809_00822), CULC809_00824.
6. N-Succinyl-2-L-amino-6-oxoheptanedioate => N-Succinyl-LL-2,6-diaminoheptanedioate. N-Succinyl-LL-2,6-diaminoheptanedioate + 2-Oxoglutarate <=> N-Succinyl-2-L-amino-6-oxoheptanedioate + L-Glutamate (R04475, EC 2.6.1.17). Catalysed by acetylornithine/N-succinyldiaminopimelate aminotransferase: argD (CULC809_01007); N-succinyldiaminopimelate aminotransferase: CULC809_00633.
7. N-Succinyl-LL-2,6-diaminoheptanedioate => LL-2,6-Diaminoheptanedioate. N-Succinyl-LL-2,6-diaminoheptanedioate + H2O <=> Succinate + LL-2,6-Diaminoheptanedioate (R02734, EC 3.5.1.18). Catalysed by succinyl-diaminopimelate desuccinylase: dapE (CULC809_00825).
8. LL-2,6-Diaminoheptanedioate <=> meso-2,6-Diaminoheptanedioate (R02735, EC 5.1.1.7). Catalysed by diaminopimelate epimerase: dapF (CULC809_01339).
9. meso-2,6-Diaminoheptanedioate => L-Lysine. meso-2,6-Diaminoheptanedioate <=> L-Lysine + CO2 (R00451, EC 4.1.1.20). Catalysed by diaminopimelate decarboxylase: odc (CULC809_00663), lysA (CULC809_00878).

Histidine biosynthesis, PRPP => histidine (module M00026, complete in this genome):
1. 5-Phospho-alpha-D-ribose 1-diphosphate => 1-(5-Phospho-D-ribosyl)-ATP. 1-(5-Phospho-D-ribosyl)-ATP + Diphosphate <=> ATP + 5-Phospho-alpha-D-ribose 1-diphosphate (R01071, EC 2.4.2.17). Catalysed by ATP phosphoribosyltransferase: hisG (CULC809_01104).
2. 1-(5-Phospho-D-ribosyl)-ATP => Phosphoribosyl-AMP. 1-(5-Phospho-D-ribosyl)-ATP + H2O <=> Phosphoribosyl-AMP + Diphosphate (R04035, EC 3.6.1.31). Catalysed by phosphoribosyl-ATP pyrophosphohydrolase: hisE1 (CULC809_01105).
3. Phosphoribosyl-AMP => 5-(5-Phospho-D-ribosylaminoformimino)-1-(5-phosphoribosyl)-imidazole-4-carboxamide. Phosphoribosyl-AMP + H2O <=> 5-(5-Phospho-D-ribosylaminoformimino)-1-(5-phosphoribosyl)-imidazole-4-carboxamide (R04037, EC 3.5.4.19). Catalysed by phosphoribosyl-AMP cyclohydrolase: hisI (CULC809_01456).
4. 5-(5-Phospho-D-ribosylaminoformimino)-1-(5-phosphoribosyl)-imidazole-4-carboxamide <=> N-(5'-Phospho-D-1'-ribulosylformimino)-5-amino-1-(5''-phospho-D-ribosyl)-4-imidazolecarboxamide (R04640, EC 5.3.1.16). Catalysed by phosphoribosyl isomerase A: hisA (CULC809_01459).
5. N-(5'-Phospho-D-1'-ribulosylformimino)-5-amino-1-(5''-phospho-D-ribosyl)-4-imidazolecarboxamide => D-erythro-1-(Imidazol-4-yl)glycerol 3-phosphate. N-(5'-Phospho-D-1'-ribulosylformimino)-5-amino-1-(5''-phospho-D-ribosyl)-4-imidazolecarboxamide + L-Glutamine <=> D-erythro-1-(Imidazol-4-yl)glycerol 3-phosphate + 1-(5'-Phosphoribosyl)-5-amino-4-imidazolecarboxamide + L-Glutamate (R04558, EC 4.3.2.10). Catalysed by imidazole glycerol-phosphate synthase subunit HisF: hisF (CULC809_01457); imidazole glycerol-phosphate synthase subunit HisH: hisH (CULC809_01460).
6. D-erythro-1-(Imidazol-4-yl)glycerol 3-phosphate => 3-(Imidazol-4-yl)-2-oxopropyl phosphate. D-erythro-1-(Imidazol-4-yl)glycerol 3-phosphate <=> 3-(Imidazol-4-yl)-2-oxopropyl phosphate + H2O (R03457, EC 4.2.1.19). Catalysed by imidazoleglycerol-phosphate dehydratase: hisB (CULC809_01463).
7. 3-(Imidazol-4-yl)-2-oxopropyl phosphate => L-Histidinol phosphate. L-Histidinol phosphate + 2-Oxoglutarate <=> 3-(Imidazol-4-yl)-2-oxopropyl phosphate + L-Glutamate (R03243, EC 2.6.1.9). Catalysed by histidinol-phosphate aminotransferase: CULC809_00168, hisC (CULC809_01464), cobC (CULC809_01576).
8. L-Histidinol phosphate => L-Histidinol. L-Histidinol phosphate + H2O <=> L-Histidinol + Orthophosphate (R03013, EC 3.1.3.15). Catalysed by histidinol-phosphatase: CULC809_00616.
9. L-Histidinol => L-Histidinal. L-Histidinol + NAD+ <=> L-Histidinal + NADH + H+ (R03012, EC 1.1.1.23). Catalysed by histidinol dehydrogenase: hisD (CULC809_01465).
10. L-Histidinal => L-Histidine. L-Histidinal + H2O + NAD+ <=> L-Histidine + NADH + H+ (R01163, EC 1.1.1.23). Catalysed by histidinol dehydrogenase: hisD.

Shikimate pathway, phosphoenolpyruvate + erythrose-4P => chorismate (module M00022, complete in this genome):
1. Phosphoenolpyruvate + D-Erythrose 4-phosphate => 2-Dehydro-3-deoxy-D-arabino-heptonate 7-phosphate. Phosphoenolpyruvate + D-Erythrose 4-phosphate + H2O <=> 2-Dehydro-3-deoxy-D-arabino-heptonate 7-phosphate + Orthophosphate (R01826, EC 2.5.1.54). Catalysed by 3-deoxy-7-phosphoheptulonate synthase: aroG (CULC809_01515).
2. 2-Dehydro-3-deoxy-D-arabino-heptonate 7-phosphate => 3-Dehydroquinate. 2-Dehydro-3-deoxy-D-arabino-heptonate 7-phosphate <=> 3-Dehydroquinate + Orthophosphate (R03083, EC 4.2.3.4). Catalysed by 3-dehydroquinate synthase: aroB (CULC809_01243).
3. 3-Dehydroquinate => 3-Dehydroshikimate. 3-Dehydroquinate <=> 3-Dehydroshikimate + H2O (R03084, EC 4.2.1.10). Catalysed by 3-dehydroquinate dehydratase II: aroQ (CULC809_01242).
4. 3-Dehydroshikimate => Shikimate. Shikimate + NADP+ <=> 3-Dehydroshikimate + NADPH + H+ (R02413, EC 1.1.1.25). Catalysed by shikimate dehydrogenase: skd (CULC809_00847).
5. Shikimate => Shikimate 3-phosphate. ATP + Shikimate <=> ADP + Shikimate 3-phosphate (R02412, EC 2.7.1.71). Catalysed by shikimate kinase: aroK (CULC809_01244).
6. Shikimate 3-phosphate => 5-O-(1-Carboxyvinyl)-3-phosphoshikimate. Phosphoenolpyruvate + Shikimate 3-phosphate <=> Orthophosphate + 5-O-(1-Carboxyvinyl)-3-phosphoshikimate (R03460, EC 2.5.1.19). Catalysed by 3-phosphoshikimate 1-carboxyvinyltransferase: aroA (CULC809_00578).
7. 5-O-(1-Carboxyvinyl)-3-phosphoshikimate => Chorismate. 5-O-(1-Carboxyvinyl)-3-phosphoshikimate <=> Chorismate + Orthophosphate (R01714, EC 4.2.3.5). Catalysed by chorismate synthase: aroC (CULC809_01245).

Tryptophan biosynthesis, chorismate => tryptophan (module M00023, complete in this genome):
1. Chorismate => Anthranilate. Chorismate + Ammonia <=> Anthranilate + Pyruvate + H2O (R00985, EC 4.1.3.27). Catalysed by anthranilate synthase component I: CULC809_02170; anthranilate synthase component II: trpG (CULC809_02171). Alternatively: Chorismate + L-Glutamine <=> Anthranilate + Pyruvate + L-Glutamate (R00986, EC 4.1.3.27). Catalysed by anthranilate synthase component I: CULC809_02170; anthranilate synthase component II: trpG.
2. Anthranilate => N-(5-Phospho-D-ribosyl)anthranilate. N-(5-Phospho-D-ribosyl)anthranilate + Diphosphate <=> Anthranilate + 5-Phospho-alpha-D-ribose 1-diphosphate (R01073, EC 2.4.2.18). Catalysed by anthranilate phosphoribosyltransferase: trpD (CULC809_02172).
3. N-(5-Phospho-D-ribosyl)anthranilate <=> 1-(2-Carboxyphenylamino)-1-deoxy-D-ribulose 5-phosphate (R03509, EC 5.3.1.24). Catalysed by indole-3-glycerol phosphate synthase / phosphoribosylanthranilate isomerase: trpC1 (CULC809_02173); phosphoribosyl isomerase A: hisA.
4. 1-(2-Carboxyphenylamino)-1-deoxy-D-ribulose 5-phosphate => Indoleglycerol phosphate. 1-(2-Carboxyphenylamino)-1-deoxy-D-ribulose 5-phosphate <=> Indoleglycerol phosphate + CO2 + H2O (R03508, EC 4.1.1.48). Catalysed by indole-3-glycerol phosphate synthase: trpC2 (CULC809_01454); indole-3-glycerol phosphate synthase / phosphoribosylanthranilate isomerase: trpC1.
5. Indoleglycerol phosphate => L-Tryptophan. L-Serine + Indoleglycerol phosphate <=> L-Tryptophan + D-Glyceraldehyde 3-phosphate + H2O (R02722, EC 4.2.1.20). Catalysed by tryptophan synthase alpha chain: trpA (CULC809_02176); tryptophan synthase beta chain: trpB (CULC809_02175).

Glycolysis, core module involving three-carbon compounds (module M00002, complete in this genome):
1. Glycerone phosphate <=> D-Glyceraldehyde 3-phosphate. D-Glyceraldehyde 3-phosphate <=> Glycerone phosphate (R01015, EC 5.3.1.1). Catalysed by triosephosphate isomerase (TIM): tpi (CULC809_01207).
2. D-Glyceraldehyde 3-phosphate <=> 3-Phospho-D-glyceroyl phosphate. D-Glyceraldehyde 3-phosphate + Orthophosphate + NAD+ <=> 3-Phospho-D-glyceroyl phosphate + NADH + H+ (R01061, EC 1.2.1.12). Catalysed by glyceraldehyde 3-phosphate dehydrogenase (phosphorylating): gapB (CULC809_00736), gapA (CULC809_01209).
3. 3-Phospho-D-glyceroyl phosphate <=> 3-Phospho-D-glycerate. ATP + 3-Phospho-D-glycerate <=> ADP + 3-Phospho-D-glyceroyl phosphate (R01512, EC 2.7.2.3). Catalysed by phosphoglycerate kinase: pgk (CULC809_01208).
4. 3-Phospho-D-glycerate <=> 2-Phospho-D-glycerate. 2-Phospho-D-glycerate <=> 3-Phospho-D-glycerate (R01518, EC 5.4.2.11). Catalysed by 2,3-bisphosphoglycerate-dependent phosphoglycerate mutase: gpmA (CULC809_00301).
5. 2-Phospho-D-glycerate <=> Phosphoenolpyruvate. 2-Phospho-D-glycerate <=> Phosphoenolpyruvate + H2O (R00658, EC 4.2.1.11). Catalysed by enolase 1/2/3: eno (CULC809_00756).
6. Phosphoenolpyruvate => Pyruvate. ATP + Pyruvate <=> ADP + Phosphoenolpyruvate (R00200, EC 2.7.1.40). Catalysed by pyruvate kinase: pyk (CULC809_01452).

Threonine biosynthesis, aspartate => homoserine => threonine (module M00018, complete in this genome):
1. L-Aspartate => 4-Phospho-L-aspartate. Reaction R00480 (lysC), as in step 1 of module M00016.
2. 4-Phospho-L-aspartate => L-Aspartate 4-semialdehyde. Reaction R02291 (asd), as in step 2 of module M00016.
3. L-Aspartate 4-semialdehyde => L-Homoserine. L-Homoserine + NAD+ <=> L-Aspartate 4-semialdehyde + NADH + H+ (R01773, EC 1.1.1.3). Catalysed by homoserine dehydrogenase: hom (CULC809_00879). Alternatively: L-Homoserine + NADP+ <=> L-Aspartate 4-semialdehyde + NADPH + H+ (R01775, EC 1.1.1.3). Catalysed by homoserine dehydrogenase: hom.
4. L-Homoserine => O-Phospho-L-homoserine. ATP + L-Homoserine <=> ADP + O-Phospho-L-homoserine (R01771, EC 2.7.1.39). Catalysed by homoserine kinase: thrB (CULC809_00880).
5. O-Phospho-L-homoserine => L-Threonine. O-Phospho-L-homoserine + H2O <=> L-Threonine + Orthophosphate (R01466, EC 4.2.3.1). Catalysed by threonine synthase: thrC (CULC809_01561).

Ornithine biosynthesis, glutamate => ornithine (module M00028, complete in this genome):
1. L-Glutamate => N-Acetyl-L-glutamate. Acetyl-CoA + L-Glutamate <=> CoA + N-Acetyl-L-glutamate (R00259, EC 2.3.1.1). Catalysed by glutamate N-acetyltransferase / amino-acid N-acetyltransferase: argJ (CULC809_01005); N-acetylglutamate synthase: CULC809_01900.
2. N-Acetyl-L-glutamate => N-Acetyl-L-glutamate 5-phosphate. ATP + N-Acetyl-L-glutamate <=> ADP + N-Acetyl-L-glutamate 5-phosphate (R02649, EC 2.7.2.8). Catalysed by acetylglutamate kinase: argB (CULC809_01006).
3. N-Acetyl-L-glutamate 5-phosphate => N-Acetyl-L-glutamate 5-semialdehyde. N-Acetyl-L-glutamate 5-semialdehyde + Orthophosphate + NADP+ <=> N-Acetyl-L-glutamate 5-phosphate + NADPH + H+ (R03443, EC 1.2.1.38). Catalysed by N-acetyl-gamma-glutamyl-phosphate reductase: argC (CULC809_01004).
4. N-Acetyl-L-glutamate 5-semialdehyde => N-Acetylornithine. N-Acetylornithine + 2-Oxoglutarate <=> N-Acetyl-L-glutamate 5-semialdehyde + L-Glutamate (R02283, EC 2.6.1.11). Catalysed by acetylornithine/N-succinyldiaminopimelate aminotransferase: argD.
5. N-Acetylornithine => L-Ornithine. N-Acetylornithine + L-Glutamate <=> L-Ornithine + N-Acetyl-L-glutamate (R02282, EC 2.3.1.35). Catalysed by glutamate N-acetyltransferase / amino-acid N-acetyltransferase: argJ.

Pentose phosphate pathway, non-oxidative phase, fructose-6P => ribose-5P (module M00007, complete in this genome):
1. D-Fructose 6-phosphate + D-Glyceraldehyde 3-phosphate <=> D-Erythrose 4-phosphate + D-Xylulose 5-phosphate (R01067, EC 2.2.1.1). Catalysed by transketolase: tkt (CULC809_01200).
2. D-Erythrose 4-phosphate + D-Fructose 6-phosphate <=> Sedoheptulose 7-phosphate + D-Glyceraldehyde 3-phosphate. Sedoheptulose 7-phosphate + D-Glyceraldehyde 3-phosphate <=> D-Erythrose 4-phosphate + D-Fructose 6-phosphate (R08575, EC 2.2.1.2). Catalysed by transaldolase: tal (CULC809_01201).
3. Sedoheptulose 7-phosphate + D-Glyceraldehyde 3-phosphate <=> D-Ribose 5-phosphate + D-Xylulose 5-phosphate (R01641, EC 2.2.1.1). Catalysed by transketolase: tkt.
4. D-Xylulose 5-phosphate <=> D-Ribulose 5-phosphate. D-Ribulose 5-phosphate <=> D-Xylulose 5-phosphate (R01529, EC 5.1.3.1). Catalysed by ribulose-phosphate 3-epimerase: rpe (CULC809_01219).
5. D-Ribulose 5-phosphate <=> D-Ribose 5-phosphate. D-Ribose 5-phosphate <=> D-Ribulose 5-phosphate (R01056, EC 5.3.1.6). Catalysed by ribose 5-phosphate isomerase B: rpi (CULC809_01685).

Serine biosynthesis, glycerate-3P => serine (module M00020, complete in this genome):
1. 3-Phospho-D-glycerate <=> 3-Phosphonooxypyruvate. 3-Phospho-D-glycerate + NAD+ <=> 3-Phosphonooxypyruvate + NADH + H+ (R01513, EC 1.1.1.95). Catalysed by D-3-phosphoglycerate dehydrogenase / 2-oxoglutarate reductase: serA (CULC809_00944).
2. 3-Phosphonooxypyruvate <=> O-Phospho-L-serine. O-Phospho-L-serine + 2-Oxoglutarate <=> 3-Phosphonooxypyruvate + L-Glutamate (R04173, EC 2.6.1.52). Catalysed by phosphoserine aminotransferase: serC (CULC809_00648).
3. O-Phospho-L-serine => L-Serine. O-Phospho-L-serine + H2O <=> L-Serine + Orthophosphate (R00582, EC 3.1.3.3). Catalysed by phosphoserine phosphatase: serB (CULC809_01737).

Citrate cycle, first carbon oxidation, oxaloacetate => 2-oxoglutarate (module M00010, complete in this genome):
1. Oxaloacetate + Acetyl-CoA => Citrate. Citrate + CoA <=> Acetyl-CoA + H2O + Oxaloacetate (R00351, EC 2.3.3.1). Catalysed by citrate synthase: gltA (CULC809_00649).
2. Citrate => Isocitrate. Citrate <=> cis-Aconitate + H2O (R01325, EC 4.2.1.3). Catalysed by aconitate hydratase A / 2-methylisocitrate dehydratase: acn (CULC809_01135). Then: Isocitrate <=> cis-Aconitate + H2O (R01900, EC 4.2.1.3). Catalysed by aconitate hydratase A / 2-methylisocitrate dehydratase: acn. Alternatively: Citrate <=> Isocitrate (R01324, EC 4.2.1.3). Catalysed by aconitate hydratase A / 2-methylisocitrate dehydratase: acn.
3. Isocitrate => 2-Oxoglutarate. Isocitrate + NADP+ <=> Oxalosuccinate + NADPH + H+ (R01899, EC 1.1.1.42). Catalysed by isocitrate dehydrogenase: icd (CULC809_00504). Then: Oxalosuccinate <=> 2-Oxoglutarate + CO2 (R00268, EC 1.1.1.42). Catalysed by isocitrate dehydrogenase: icd. Alternatively: Isocitrate + NADP+ <=> 2-Oxoglutarate + CO2 + NADPH + H+ (R00267, EC 1.1.1.42). Catalysed by isocitrate dehydrogenase: icd.

Proline biosynthesis, glutamate => proline (module M00015, complete in this genome):
1. L-Glutamate => L-Glutamyl 5-phosphate. ATP + L-Glutamate <=> ADP + L-Glutamyl 5-phosphate (R00239, EC 2.7.2.11). Catalysed by glutamate 5-kinase: proB (CULC809_01664).
2. L-Glutamyl 5-phosphate => L-Glutamate 5-semialdehyde. L-Glutamate 5-semialdehyde + Orthophosphate + NADP+ <=> L-Glutamyl 5-phosphate + NADPH + H+ (R03313, EC 1.2.1.41). Catalysed by glutamate-5-semialdehyde dehydrogenase: proA (CULC809_01660).
3. L-Glutamate 5-semialdehyde => (S)-1-Pyrroline-5-carboxylate. L-Glutamate 5-semialdehyde <=> (S)-1-Pyrroline-5-carboxylate + H2O (R03314). Non-enzymatic.
4. (S)-1-Pyrroline-5-carboxylate => L-Proline. L-Proline + NADP+ <=> (S)-1-Pyrroline-5-carboxylate + NADPH + H+ (R01251, EC 1.5.1.2). Catalysed by pyrroline-5-carboxylate reductase: proC (CULC809_00307).

Arginine biosynthesis, ornithine => arginine (module M00844, complete in this genome):
1. Carbamoyl phosphate + L-Ornithine => L-Citrulline. Carbamoyl phosphate + L-Ornithine <=> Orthophosphate + L-Citrulline (R01398, EC 2.1.3.3). Catalysed by ornithine carbamoyltransferase: argF (CULC809_01008).
2. L-Citrulline + L-Aspartate => N-(L-Arginino)succinate. ATP + L-Citrulline + L-Aspartate <=> AMP + Diphosphate + N-(L-Arginino)succinate (R01954, EC 6.3.4.5). Catalysed by argininosuccinate synthase: argG (CULC809_01010).
3. N-(L-Arginino)succinate => L-Arginine + Fumarate. N-(L-Arginino)succinate <=> Fumarate + L-Arginine (R01086, EC 4.3.2.1). Catalysed by argininosuccinate lyase: argH (CULC809_01011).

Cysteine biosynthesis, serine => cysteine (module M00021, complete in this genome):
1. L-Serine => O-Acetyl-L-serine. L-Serine + Acetyl-CoA <=> O-Acetyl-L-serine + CoA (R00586, EC 2.3.1.30). Catalysed by serine O-acetyltransferase: cysE (CULC809_01773).
2. O-Acetyl-L-serine + Hydrogen sulfide => L-Cysteine. O-Acetyl-L-serine + Hydrogen sulfide <=> L-Cysteine + Acetate (R00897, EC 2.5.1.47). Catalysed by cysteine synthase: cysK (CULC809_01772).

Methionine biosynthesis, aspartate => homoserine => methionine (module M00017, partly present):
1. L-Aspartate => 4-Phospho-L-aspartate. Reaction R00480 (lysC), as in step 1 of module M00016.
2. 4-Phospho-L-aspartate => L-Aspartate 4-semialdehyde. Reaction R02291 (asd), as in step 2 of module M00016.
3. L-Aspartate 4-semialdehyde => L-Homoserine. Reaction R01773 (hom), as in step 3 of module M00018. Alternatively: Reaction R01775 (hom), as in step 3 of module M00018.
4. L-Homoserine => O-Succinyl-L-homoserine. Succinyl-CoA + L-Homoserine <=> CoA + O-Succinyl-L-homoserine (R01777, EC 2.3.1.46). Catalysed by homoserine O-acetyltransferase/O-succinyltransferase: metA (CULC809_00496).
5. O-Succinyl-L-homoserine => L-Cystathionine. Reaction R03260. No gene is listed for this step.
6. From the product of step 3: L-Homoserine => O-Phospho-L-homoserine. Reaction R01771 (thrB), as in step 4 of module M00018.
7. O-Phospho-L-homoserine => L-Cystathionine. Reaction R13363. No gene is listed for this step.
8. L-Cystathionine => L-Homocysteine. Reaction R01286. No gene is listed for this step.
9. L-Homocysteine => L-Methionine. 5-Methyltetrahydrofolate + L-Homocysteine <=> Tetrahydrofolate + L-Methionine (R00946, EC 2.1.1.13). Catalysed by 5-methyltetrahydrofolate--homocysteine methyltransferase: metH (CULC809_01107).

Phenylalanine biosynthesis, chorismate => phenylpyruvate => phenylalanine (module M00024, partly present):
1. Chorismate <=> Prephenate (R01715, EC 5.4.99.5). Catalysed by chorismate mutase: csm (CULC809_00684).
2. Prephenate => Phenylpyruvate. Prephenate <=> Phenylpyruvate + H2O + CO2 (R01373, EC 4.2.1.51). Catalysed by prephenate dehydratase: pheA (CULC809_02061).
3. Phenylpyruvate => L-Phenylalanine. L-Phenylalanine + 2-Oxoglutarate <=> Phenylpyruvate + L-Glutamate (R00694, EC 2.6.1.9). Catalysed by histidinol-phosphate aminotransferase: CULC809_00168, hisC, cobC.

Tyrosine biosynthesis, chorismate => HPP => tyrosine (module M00025, partly present):
1. Chorismate => Prephenate. Reaction R01715 (csm), as in step 1 of module M00024.
2. Prephenate => 3-(4-Hydroxyphenyl)pyruvate. Prephenate + NAD+ <=> 3-(4-Hydroxyphenyl)pyruvate + CO2 + NADH + H+ (R01728, EC 1.3.1.12). Catalysed by prephenate dehydrogenase: tyrA (CULC809_00184).
3. 3-(4-Hydroxyphenyl)pyruvate => L-Tyrosine. L-Tyrosine + 2-Oxoglutarate <=> 3-(4-Hydroxyphenyl)pyruvate + L-Glutamate (R00734, EC 2.6.1.9). Catalysed by histidinol-phosphate aminotransferase: CULC809_00168, hisC, cobC.

Isoleucine biosynthesis, pyruvate => 2-oxobutanoate (module M00535, partly present):
1. Pyruvate => (R)-2-Methylmalate. Reaction R07399. No gene is listed for this step.
2. (R)-2-Methylmalate => 2-Methylmaleate. (R)-2-Methylmalate <=> 2-Methylmaleate + H2O (R03896, EC 4.2.1.35). Catalysed by 3-isopropylmalate/(R)-2-methylmalate dehydratase large subunit: leuC (CULC809_00965); 3-isopropylmalate/(R)-2-methylmalate dehydratase small subunit: leuD (CULC809_00966).
3. 2-Methylmaleate => D-erythro-3-Methylmalate. 2-Methylmaleate + H2O <=> D-erythro-3-Methylmalate (R03898, EC 4.2.1.35). Catalysed by 3-isopropylmalate/(R)-2-methylmalate dehydratase large subunit: leuC; 3-isopropylmalate/(R)-2-methylmalate dehydratase small subunit: leuD.
4. D-erythro-3-Methylmalate => 2-Oxobutanoate. 2-Oxobutanoate + CO2 + NADH + H+ <=> D-erythro-3-Methylmalate + NAD+ (R00994, EC 1.1.1.85). Catalysed by 3-isopropylmalate dehydrogenase: leuB (CULC809_00945).

Formaldehyde assimilation, ribulose monophosphate pathway (module M00345, partly present):
1. D-Ribulose 5-phosphate + Formaldehyde <=> D-arabino-Hex-3-ulose 6-phosphate. Reaction R05338. No gene is listed for this step.
2. D-arabino-Hex-3-ulose 6-phosphate <=> D-Fructose 6-phosphate. Reaction R05339. No gene is listed for this step.
3. D-Fructose 6-phosphate <=> D-Fructose 1,6-bisphosphate. ATP + D-Fructose 6-phosphate <=> ADP + D-Fructose 1,6-bisphosphate (R00756, EC 2.7.1.11). Catalysed by ATP-dependent phosphofructokinase / diphosphate-dependent phosphofructokinase: pfkA (CULC809_00926).
4. D-Fructose 1,6-bisphosphate <=> D-Glyceraldehyde 3-phosphate. D-Fructose 1,6-bisphosphate <=> Glycerone phosphate + D-Glyceraldehyde 3-phosphate (R01068, EC 4.1.2.13). Catalysed by fructose-bisphosphate aldolase, class II: fba (CULC809_01941).

Further reactions:
* L-Threonine => 2-Oxobutanoate. L-Threonine <=> 2-Oxobutanoate + Ammonia (R00996, EC 4.3.1.19). Catalysed by threonine dehydratase: ilvA (CULC809_01477).
* L-Methionine => S-Adenosyl-L-methionine. Orthophosphate + Diphosphate + S-Adenosyl-L-methionine <=> ATP + L-Methionine + H2O (R00177, EC 2.5.1.6). Catalysed by S-adenosylmethionine synthetase: metK (CULC809_01224).
* L-Arogenate => L-Phenylalanine. L-Arogenate <=> L-Phenylalanine + H2O + CO2 (R00691, EC 4.2.1.51). Catalysed by prephenate dehydratase: pheA.
* L-Serine + L-Homocysteine => L-Cystathionine. L-Serine + L-Homocysteine <=> L-Cystathionine + H2O (R01290, EC 4.2.1.22). Catalysed by cystathionine beta-synthase: CULC809_00662.
* D-Ribose 5-phosphate => 5-Phospho-alpha-D-ribose 1-diphosphate. ATP + D-Ribose 5-phosphate <=> AMP + 5-Phospho-alpha-D-ribose 1-diphosphate (R01049, EC 2.7.6.1). Catalysed by ribose-phosphate pyrophosphokinase: prsA (CULC809_00747).
* Pyruvate => Oxaloacetate. ATP + Pyruvate + HCO3- <=> ADP + Orthophosphate + Oxaloacetate (R00344, EC 6.4.1.1). Catalysed by pyruvate carboxylase: pyc (CULC809_00522).
* 3-Methyl-2-oxobutanoic acid => alpha-Isopropylmalate. alpha-Isopropylmalate + CoA <=> Acetyl-CoA + 3-Methyl-2-oxobutanoic acid + H2O (R01213, EC 2.3.3.13). Catalysed by 2-isopropylmalate synthase: leuA (CULC809_00210).
* alpha-Isopropylmalate => (2R,3S)-3-Isopropylmalate. (2R,3S)-3-Isopropylmalate <=> alpha-Isopropylmalate (R10170, EC 4.2.1.33). Catalysed by 3-isopropylmalate/(R)-2-methylmalate dehydratase large subunit: leuC; 3-isopropylmalate/(R)-2-methylmalate dehydratase small subunit: leuD.
* (2R,3S)-3-Isopropylmalate => 4-Methyl-2-oxopentanoate. (2R,3S)-3-Isopropylmalate + NAD+ <=> 4-Methyl-2-oxopentanoate + CO2 + NADH + H+ (R10052, EC 1.1.1.85). Catalysed by 3-isopropylmalate dehydrogenase: leuB.
* L-Aspartate => L-Asparagine. ATP + L-Aspartate + L-Glutamine + H2O <=> AMP + Diphosphate + L-Asparagine + L-Glutamate (R00578, EC 6.3.5.4). Catalysed by asparagine synthase (glutamine-hydrolysing): asnB (CULC809_01529).
* L-Glutamate => L-Glutamine. ATP + L-Glutamate + Ammonia <=> ADP + Orthophosphate + L-Glutamine (R00253, EC 6.3.1.2). Catalysed by glutamine synthetase: glnA2 (CULC809_01552), glnA1 (CULC809_01567).
* Glycine <=> L-Serine. 5,10-Methylenetetrahydrofolate + Glycine + H2O <=> Tetrahydrofolate + L-Serine (R00945, EC 2.1.2.1). Catalysed by glycine hydroxymethyltransferase: glyA (CULC809_00772).
* L-Serine => Pyruvate. L-Serine <=> Pyruvate + Ammonia (R00220, EC 4.3.1.17, 4.3.1.19). Catalysed by L-serine dehydratase: sdaA1 (CULC809_00413), sdaA2 (CULC809_01259); threonine dehydratase: ilvA.
* 2-Oxoglutarate <=> L-Glutamate. L-Alanine + 2-Oxoglutarate <=> Pyruvate + L-Glutamate (R00258, EC 2.6.1.2). Catalysed by alanine-synthesizing transaminase: aspC (CULC809_02003).
* (S)-1-Pyrroline-5-carboxylate => L-Proline. L-Proline + NAD+ <=> (S)-1-Pyrroline-5-carboxylate + NADH + H+ (R01248, EC 1.5.1.2). Catalysed by pyrroline-5-carboxylate reductase: proC.
* O-Phospho-L-serine => L-Cysteine. O-Phospho-L-serine + Hydrogen sulfide <=> L-Cysteine + Orthophosphate (R07274, EC 2.5.1.47). Catalysed by cysteine synthase: cysK.
* L-Histidinol => L-Histidine. L-Histidinol + 2 NAD+ + H2O <=> L-Histidine + 2 NADH + 2 H+ (R01158, EC 1.1.1.23). Catalysed by histidinol dehydrogenase: hisD.
* L-Leucine <=> 4-Methyl-2-oxopentanoate. L-Leucine + 2-Oxoglutarate <=> 4-Methyl-2-oxopentanoate + L-Glutamate (R01090, EC 2.6.1.42). Catalysed by branched-chain amino acid aminotransferase: ilvE.

Modules complete in this genome:
* Valine/isoleucine biosynthesis, pyruvate => valine / 2-oxobutanoate => isoleucine (M00019)
* Serine biosynthesis, glycerate-3P => serine (M00020)
* Cysteine biosynthesis, serine => cysteine (M00021)
* Shikimate pathway, phosphoenolpyruvate + erythrose-4P => chorismate (M00022)
* Tryptophan biosynthesis, chorismate => tryptophan (M00023)
* Histidine biosynthesis, PRPP => histidine (M00026)
* Ornithine biosynthesis, glutamate => ornithine (M00028)
* Citrate cycle, first carbon oxidation, oxaloacetate => 2-oxoglutarate (M00010)
* Glycolysis, core module involving three-carbon compounds (M00002)
* PRPP biosynthesis, ribose-5P => PRPP (M00005)
* Pentose phosphate pathway, non-oxidative phase, fructose-6P => ribose-5P (M00007)
* Proline biosynthesis, glutamate => proline (M00015)
* Lysine biosynthesis, succinyl-DAP pathway, aspartate => lysine (M00016)
* Threonine biosynthesis, aspartate => homoserine => threonine (M00018)
* Isoleucine biosynthesis, threonine => 2-oxobutanoate => isoleucine (M00570)
* Leucine biosynthesis, 2-oxoisovalerate => 2-oxoisocaproate (M00432)
* Arginine biosynthesis, ornithine => arginine (M00844)
